Phosphatidylethanolamine Biosynthesis PE(15:0/24:1(15Z)) (SMP0015142, PW016014)

Organism: Homo sapiens
Category: Metabolite Pathway / Metabolic

Description:
Phosphatidylethanolamines (PE) are a class of phospholipids that incorporate a phosphoric acid headgroup into a diacylglycerol backbone. They are the second most abundant phospholipid in eukaryotic cell membranes, and contrary to phosphatidylcholine, it is concentrated with phosphatidylserine in the cell membrane's inner leaflet. In Homo sapiens, there exist two phosphatidylethanolamine biosynthesis pathways. In the visualization, all enzymes that are dark green in colour are membrane-localized. The first pathway synthesizes phosphatidylethanolamine from ethanolamine via the Kennedy pathway. First, the cytosol-localized enzyme choline/ethanolamine kinase catalyzes the conversion of choline into phosphocholine. Second, choline-phosphate cytidylyltransferase, localized to the endoplasmic reticulum membrane, catalyzes the conversion of phosphocholine to CDP-choline. Last, choline/ethanolaminephosphotransferase catalyzes phosphatidylcholine biosynthesis from CDP-choline. It requires either magnesium or manganese ions as cofactors. Phosphatidylethanolamine is also synthesized from phosphatidylserine at the mitochondrial inner membrane by phosphatidylserine decarboxylase. Phosphatidylserine, itself, is synthesized using a base-exchange reaction with phosphatidylcholine. This reaction is catalyzed by phosphatidylserine synthase which is located in the endoplasmic reticulum membrane.

Proteins:
Phosphatidylserine synthase 1 (PTDSS1, P48651); Phosphatidylserine decarboxylase proenzyme (PISD, Q9UG56); Ethanolamine-phosphate cytidylyltransferase (PCYT2, Q99447); Choline/ethanolaminephosphotransferase 1 (CEPT1, Q9Y6K0); Choline kinase alpha (CHKA, P35790)

Metabolites:
Adenosine diphosphate; Adenosine triphosphate; CDP-Ethanolamine; Carbon dioxide; Choline; Cytidine monophosphate; Cytidine triphosphate; DG(15:0/24:1(15Z)/0:0); Ethanolamine; Hydrogen Ion; L-Serine; O-Phosphoethanolamine; PC(15:0/24:1(15Z)); PE(15:0/24:1(15Z)); PS(15:0/24:1(15Z)); Pyrophosphate

Steps:
1. Ethanolamine + Adenosine triphosphate => Adenosine diphosphate + Hydrogen Ion + O-Phosphoethanolamine; enzyme: Choline kinase alpha (CHKA); EC 2.7.1.82
2. Cytidine triphosphate + O-Phosphoethanolamine => CDP-Ethanolamine + Pyrophosphate; enzyme: Ethanolamine-phosphate cytidylyltransferase (PCYT2); EC 2.7.7.14
3. DG(15:0/24:1(15Z)/0:0) + CDP-Ethanolamine => Cytidine monophosphate + PE(15:0/24:1(15Z)); enzyme: Choline/ethanolaminephosphotransferase 1 (CEPT1)
4. PC(15:0/24:1(15Z)) + L-Serine => PS(15:0/24:1(15Z)) + Choline; enzyme: Phosphatidylserine synthase 1 (PTDSS1); EC 2.7.8.-
5. PS(15:0/24:1(15Z)) => PE(15:0/24:1(15Z)) + Carbon dioxide; enzyme: Phosphatidylserine decarboxylase proenzyme (PISD)

Linked pathways:
Phosphatidylcholine Biosynthesis via PC(15:0/24:1(15Z))

References:
PMID 22791820, PMID 10893425, PMID 19915674, PMID 1618328, PMID 16554811, PMID 15489334, PMID 9083101, PMID 14702039